Atrazine degradation in Lactobacillus crispatus ST1
Subsystem of Lactobacillus crispatus ST1 (Tjmoutinho/Lactobacillus), a genome-scale metabolic model of Lactobacillus crispatus ST1. It holds 4 reactions and 3 genes.
The model file names no subsystems; reactions are grouped by the subsystem or pathway that their identifiers have in BiGG, VMH, KEGG or MetaCyc, so a group may be only a fragment of its pathway.

1. rxn04779, EC 3.5.4.-
   H2O + H+ + Cyromazine <-> NH3 + N-Cyclopropylammeline  (cytosol)
   Genes: 748671_._3_._peg_._204

2. rxn04780, EC 3.5.4.-
   H2O + H+ + N-Cyclopropylammeline <-> NH3 + N-Cyclopropylammelide  (cytosol)
   Genes: 748671_._3_._peg_._204

3. rxn04781, EC 3.5.4.-
   H2O + H+ + N-Cyclopropylammelide <-> Cyanuric acid + Cyclopropylamine  (cytosol)
   Genes: 748671_._3_._peg_._204

4. biuret amidohydrolase, EC 3.5.1.84
   H2O + Biuret <-> NH3 + Allophanate  (cytosol)
   Genes: 748671_._3_._peg_._57 or 748671_._3_._peg_._828